One subsystem of KBase model GCF_000166055.1, a genome-scale metabolic model of Rhodomicrobium vannielii ATCC 17100: 53 reactions and 36 genes.
The model file names no subsystems; reactions are grouped by the subsystem or pathway that their identifiers have in BiGG, VMH, KEGG or MetaCyc, so a group may be only a fragment of its pathway.

reaction | equation | compartment | EC | gene rule | PMID
ADNt2r | H+ [extracellular space] + Adenosine [extracellular space] <-> H+ [cytosol] + Adenosine [cytosol] | several | - | RVAN_RS07670 | -
Transport of dicarboxylates, extracellular | H+ [extracellular space] + Fumarate [extracellular space] <-> H+ [cytosol] + Fumarate [cytosol] | several | 2.A.56.-.- | RVAN_RS00285 | -
Transport of succinate, extracellular | Succinate [extracellular space] + H+ [extracellular space] <-> Succinate [cytosol] + H+ [cytosol] | several | 2.A.56.-.- | RVAN_RS00285 | -
Lead (Pb+2) ABC transporter | H2O [cytosol] + ATP [cytosol] + Pb [cytosol] -> ADP [cytosol] + Phosphate [cytosol] + H+ [cytosol] + Pb [extracellular space] | several | - | RVAN_RS03795 and RVAN_RS01885 | -
oligopeptide-transporting ATPase | H2O [cytosol] + ATP [cytosol] + L-alanylglycine [extracellular space] -> ADP [cytosol] + Phosphate [cytosol] + H+ [cytosol] + L-alanylglycine [cytosol] | several | 3.6.3.23, 3.A.1.5.- | RVAN_RS14560 | -
deoxyuridine transport in via proton symport | H+ [extracellular space] + Deoxyuridine [extracellular space] <-> H+ [cytosol] + Deoxyuridine [cytosol] | several | - | RVAN_RS07670 | -
Dipeptide transport via ABC system (ala-thr) | H2O [cytosol] + ATP [cytosol] + ala-L-Thr-L [extracellular space] -> ADP [cytosol] + Phosphate [cytosol] + H+ [cytosol] + ala-L-Thr-L [cytosol] | several | 3.A.1.5.- | RVAN_RS14560 | -
Dipeptide transport via ABC system (ala-glu) | H2O [cytosol] + ATP [cytosol] + ala-L-glu-L [extracellular space] -> ADP [cytosol] + Phosphate [cytosol] + H+ [cytosol] + ala-L-glu-L [cytosol] | several | 3.A.1.5.- | RVAN_RS14560 | -
INSt2r | H+ [extracellular space] + Inosine [extracellular space] <-> H+ [cytosol] + Inosine [cytosol] | several | - | RVAN_RS07670 | -
Transport of cytidine, extracellular | H+ [extracellular space] + Cytidine [extracellular space] <-> H+ [cytosol] + Cytidine [cytosol] | several | - | RVAN_RS07670 | -
Transport of thymidine, extracellular | H+ [extracellular space] + Thymidine [extracellular space] <-> H+ [cytosol] + Thymidine [cytosol] | several | - | RVAN_RS07670 | -
oligopeptide-transporting ATPase | H2O [cytosol] + ATP [cytosol] + Cys-Gly [extracellular space] -> ADP [cytosol] + Phosphate [cytosol] + H+ [cytosol] + Cys-Gly [cytosol] | several | 3.6.3.23, 3.A.1.5.- | RVAN_RS14560 | -
Ammonia transport via diffusion | NH3 [extracellular space] <-> NH3 [cytosol] | several | - | RVAN_RS11230 | -
hexanesulfonate transport via ABC system | H2O [cytosol] + ATP [cytosol] + hexanesulfonate [extracellular space] -> ADP [cytosol] + Phosphate [cytosol] + H+ [cytosol] + hexanesulfonate [cytosol] | several | - | RVAN_RS18035 and RVAN_RS10425 and RVAN_RS17805 and RVAN_RS01900 and RVAN_RS13270 and RVAN_RS17815 and RVAN_RS01895 and RVAN_RS17970 and RVAN_RS10420 and RVAN_RS17910 and RVAN_RS18040 and RVAN_RS17810 and RVAN_RS10415 and RVAN_RS17965 | -
oligopeptide-transporting ATPase | H2O [cytosol] + ATP [cytosol] + Gly-Met [extracellular space] -> ADP [cytosol] + Phosphate [cytosol] + H+ [cytosol] + Gly-Met [cytosol] | several | 3.6.3.23, 3.A.1.5.- | RVAN_RS14560 | -
cytochrome oxidase bo3 (ubiquinol-8: 2.5 protons) | 0.5 O2 [cytosol] + 2.5 H+ [cytosol] + Ubiquinol-8 [cytosol] -> H2O [cytosol] + 2.5 H+ [extracellular space] + Ubiquinone-8 [cytosol] | several | - | (RVAN_RS00900 and RVAN_RS00905) or RVAN_RS00470 or (RVAN_RS06500 and RVAN_RS03765 and RVAN_RS06505) | -
Transport of deoxyadenosine, extracellular | H+ [extracellular space] + Deoxyadenosine [extracellular space] <-> H+ [cytosol] + Deoxyadenosine [cytosol] | several | - | RVAN_RS07670 | -
Hexadecanoate transport via proton symport | H+ [extracellular space] + Palmitate [extracellular space] <-> H+ [cytosol] + Palmitate [cytosol] | several | - | RVAN_RS10760 | -
oligopeptide-transporting ATPase | H2O [cytosol] + ATP [cytosol] + ala-L-asp-L [extracellular space] -> ADP [cytosol] + Phosphate [cytosol] + H+ [cytosol] + ala-L-asp-L [cytosol] | several | 3.6.3.23, 3.A.1.5.- | RVAN_RS14560 | -
Transport of deoxycytidine, extracellular | H+ [extracellular space] + Deoxycytidine [extracellular space] <-> H+ [cytosol] + Deoxycytidine [cytosol] | several | - | RVAN_RS07670 | -
Gly-Phe ABC transporters | H2O [cytosol] + ATP [cytosol] + Gly-Phe [extracellular space] -> ADP [cytosol] + Phosphate [cytosol] + H+ [cytosol] + Gly-Phe [cytosol] | several | 3.A.1.5.- | RVAN_RS14560 | -
Gly-Cys ABC transporters | H2O [cytosol] + ATP [cytosol] + Gly-Cys [extracellular space] -> ADP [cytosol] + Phosphate [cytosol] + H+ [cytosol] + Gly-Cys [cytosol] | several | 3.A.1.5.- | RVAN_RS14560 | -
deoxyguanosine transport in via proton symport | H+ [extracellular space] + Deoxyguanosine [extracellular space] <-> H+ [cytosol] + Deoxyguanosine [cytosol] | several | - | RVAN_RS07670 | -
oligopeptide-transporting ATPase | H2O [cytosol] + ATP [cytosol] + Gly-Gln [extracellular space] -> ADP [cytosol] + Phosphate [cytosol] + H+ [cytosol] + Gly-Gln [cytosol] | several | 3.6.3.23, 3.A.1.5.- | RVAN_RS14560 | -
deoxyinosine transport in via proton symport | H+ [extracellular space] + Deoxyinosine [extracellular space] <-> H+ [cytosol] + Deoxyinosine [cytosol] | several | - | RVAN_RS07670 | -
ATP phosphohydrolase (vitamin B12-importing) | H2O [cytosol] + ATP [cytosol] + Vitamin B12r [extracellular space] -> ADP [cytosol] + Phosphate [cytosol] + H+ [cytosol] + Vitamin B12r [cytosol] | several | 3.6.3.33 | RVAN_RS12595 and RVAN_RS12600 and RVAN_RS12590 | -
Mg2+-importing ATPase | H2O [cytosol] + ATP [cytosol] + Mg [extracellular space] -> ADP [cytosol] + Phosphate [cytosol] + H+ [cytosol] + Mg [cytosol] | several | 3.6.3.2, 7.2.2.m | - | -
ZN2t4 | Zn2+ [cytosol] + H+ [extracellular space] + K+ [extracellular space] <-> Zn2+ [extracellular space] + H+ [cytosol] + K+ [cytosol] | several | - | RVAN_RS05175 | -
Gly-Try ABC transporters | H2O [cytosol] + ATP [cytosol] + Gly-Tyr [extracellular space] -> ADP [cytosol] + Phosphate [cytosol] + H+ [cytosol] + Gly-Tyr [cytosol] | several | 3.A.1.5.- | RVAN_RS14560 | -
Proton sodium antiport | H+ [cytosol] + Na+ [extracellular space] <-> H+ [extracellular space] + Na+ [cytosol] | several | - | RVAN_RS07860 or RVAN_RS07860 | -
Tetradecanoate transport via proton symport | H+ [extracellular space] + Myristic acid [extracellular space] <-> H+ [cytosol] + Myristic acid [cytosol] | several | - | RVAN_RS10760 | -
oligopeptide-transporting ATPase | H2O [cytosol] + ATP [cytosol] + Ala-Leu [extracellular space] -> ADP [cytosol] + Phosphate [cytosol] + H+ [cytosol] + Ala-Leu [cytosol] | several | 3.6.3.23, 3.A.1.5.- | RVAN_RS14560 | -
nitrate-transporting ATPase | H2O [cytosol] + ATP [cytosol] + Nitrate [extracellular space] -> ADP [cytosol] + Phosphate [cytosol] + H+ [cytosol] + Nitrate [cytosol] | several | 3.6.3.26, 7.3.2.e | RVAN_RS01890 and RVAN_RS17905 and RVAN_RS10505 and RVAN_RS17960 | -
cadminum transport out via antiport | H+ [extracellular space] + K+ [extracellular space] + Cd2+ [cytosol] <-> H+ [cytosol] + K+ [cytosol] + Cd2+ [extracellular space] | several | - | RVAN_RS05175 | -
cysteate transport via ABC system | H2O [cytosol] + ATP [cytosol] + L-Cysteate [extracellular space] -> ADP [cytosol] + Phosphate [cytosol] + H+ [cytosol] + L-Cysteate [cytosol] | several | - | RVAN_RS10425 and RVAN_RS18035 and RVAN_RS17805 and RVAN_RS01900 and RVAN_RS13270 and RVAN_RS17815 and RVAN_RS17970 and RVAN_RS17965 and RVAN_RS10420 and RVAN_RS17910 and RVAN_RS18040 and RVAN_RS17810 and RVAN_RS10415 and RVAN_RS01895 | -
oligopeptide-transporting ATPase | H2O [cytosol] + ATP [cytosol] + gly-asp-L [extracellular space] -> ADP [cytosol] + Phosphate [cytosol] + H+ [cytosol] + gly-asp-L [cytosol] | several | 3.6.3.23 | RVAN_RS14560 | -
MOPS transport via ABC system | H2O [cytosol] + ATP [cytosol] + MOPS [extracellular space] -> ADP [cytosol] + Phosphate [cytosol] + H+ [cytosol] + MOPS [cytosol] | several | - | RVAN_RS10425 and RVAN_RS18035 and RVAN_RS17805 and RVAN_RS01900 and RVAN_RS13270 and RVAN_RS17815 and RVAN_RS17970 and RVAN_RS17965 and RVAN_RS10420 and RVAN_RS17910 and RVAN_RS18040 and RVAN_RS17810 and RVAN_RS10415 and RVAN_RS01895 | -
Dipeptide transport via ABC system (gly-pro-L) | H2O [cytosol] + ATP [cytosol] + gly-pro-L [extracellular space] -> ADP [cytosol] + Phosphate [cytosol] + H+ [cytosol] + gly-pro-L [cytosol] | several | 3.A.1.5.- | RVAN_RS14560 | -
Gly-Leu ABC transporters | H2O [cytosol] + ATP [cytosol] + Gly-Leu [extracellular space] -> ADP [cytosol] + Phosphate [cytosol] + H+ [cytosol] + Gly-Leu [cytosol] | several | 3.A.1.5.- | RVAN_RS14560 | -
O2 transport via diffusion | O2 [extracellular space] <-> O2 [cytosol] | several | - | - | -
Vitamin ABC transport | H2O [cytosol] + ATP [cytosol] + Vitamin B12 [extracellular space] -> ADP [cytosol] + Phosphate [cytosol] + H+ [cytosol] + Vitamin B12 [cytosol] | several | - | RVAN_RS12595 and RVAN_RS12600 and RVAN_RS12590 | -
Dipeptide transport via ABC system (gly-glu) | H2O [cytosol] + ATP [cytosol] + gly-glu-L [extracellular space] -> ADP [cytosol] + Phosphate [cytosol] + H+ [cytosol] + gly-glu-L [cytosol] | several | - | RVAN_RS14560 | -
oligopeptide-transporting ATPase | H2O [cytosol] + ATP [cytosol] + Ala-Gln [extracellular space] -> ADP [cytosol] + Phosphate [cytosol] + H+ [cytosol] + Ala-Gln [cytosol] | several | 3.6.3.23, 3.A.1.5.- | RVAN_RS14560 | -
Dipeptide transport via ABC system (met-ala) | H2O [cytosol] + ATP [cytosol] + met-L-ala-L [extracellular space] -> ADP [cytosol] + Phosphate [cytosol] + H+ [cytosol] + met-L-ala-L [cytosol] | several | 3.A.1.5.- | RVAN_RS14560 | -
Dipeptide transport via ABC system (gly-asn) | H2O [cytosol] + ATP [cytosol] + gly-asn-L [extracellular space] -> ADP [cytosol] + Phosphate [cytosol] + H+ [cytosol] + gly-asn-L [cytosol] | several | 3.A.1.5.- | RVAN_RS14560 | -
Octadecanoate transport via proton symport | H+ [extracellular space] + ocdca [extracellular space] <-> H+ [cytosol] + ocdca [cytosol] | several | - | RVAN_RS10760 | -
oligopeptide-transporting ATPase | H2O [cytosol] + ATP [cytosol] + Ala-His [extracellular space] -> ADP [cytosol] + Phosphate [cytosol] + H+ [cytosol] + Ala-His [cytosol] | several | 3.6.3.23, 3.A.1.5.- | RVAN_RS14560 | -
Maltose permease MAL31 | H+ [extracellular space] + L-Malate [extracellular space] <-> H+ [cytosol] + L-Malate [cytosol] | several | 2.A.56.-.- | RVAN_RS00285 | -
CO2 transporter via diffusion | CO2 [extracellular space] <-> CO2 [cytosol] | several | - | - | -
cobalt transport in/out via permease (no H+) | Co2+ [extracellular space] -> Co2+ [cytosol] | several | - | - | -
chlorideion transport out via diffusion | Cl- [extracellular space] -> Cl- [cytosol] | several | - | - | -
Copper transport via ABC system | H2O [cytosol] + ATP [cytosol] + Cu2+ [extracellular space] -> ADP [cytosol] + Phosphate [cytosol] + Cu2+ [cytosol] + H+ [cytosol] | several | - | RVAN_RS03795 and RVAN_RS01885 | -
Copper-transporting ATPase | H2O [cytosol] + ATP [cytosol] + Cu2+ [cytosol] -> ADP [cytosol] + Phosphate [cytosol] + Cu2+ [extracellular space] + H+ [cytosol] | several | 3.6.3.-, 3.6.3.4, 3.A.3.-.- | RVAN_RS03795 and RVAN_RS01885 | -

Subsystem: Transport